KBase model GCF_000183135.1: Nicotinate and nicotinamide metabolism
Organism: Paludibacter propionicigenes WB4
12 reactions and 12 genes.
The model file names no subsystems; reactions are grouped by the subsystem or pathway that their identifiers have in BiGG, VMH, KEGG or MetaCyc, so a group may be only a fragment of its pathway.

1. ATP:NAD+ 2'-phosphotransferase (rxn00077_c0), EC 2.7.1.23
   ATP + NAD ⇌ NADP + ADP + H+  (cytosol)
   Genes: PALPR_RS14260
   KEGG R00104

2. L-aspartate:oxygen oxidoreductase (rxn00338_c0), EC 1.4.3.16
   O2 + L-Aspartate → H2O2 + H+ + Iminoaspartate  (cytosol)
   Genes: PALPR_RS14545
   KEGG R00481

3. glycerone phosphate:iminosuccinate alkyltransferase (cyclizing) (rxn02988_c0), EC 2.5.1.72
   Glycerone-phosphate + Iminoaspartate → 2 H2O + Phosphate + Quinolinate  (cytosol)
   Genes: PALPR_RS10425
   KEGG R04292

4. Nicotinate-nucleotide:pyrophosphate phosphoribosyltransferase (carboxylating) (rxn02402_c0), EC 2.4.2.19
   H+ + PRPP + Quinolinate → CO2 + PPi + Nicotinate ribonucleotide  (cytosol)
   Genes: PALPR_RS00955
   KEGG R03348

5. Nicotinate D-ribonucleotide phosphohydrolase (rxn02400_c0), EC 3.1.3.5
   H2O + Nicotinate ribonucleotide ⇌ Phosphate + Nicotinate D-ribonucleoside  (cytosol)
   Genes: PALPR_RS09210 and PALPR_RS09205
   KEGG R03346

6. Nicotinate D-ribonucleoside:orthophosphate ribosyltransferase (rxn01647_c0), EC 2.4.2.1
   Phosphate + Nicotinate D-ribonucleoside ⇌ H+ + Niacin + Ribose 1-phosphate  (cytosol)
   Genes: PALPR_RS10935 and PALPR_RS02100
   KEGG R02295

7. N-Ribosylnicotinamide:orthophosphate ribosyltransferase (rxn01646_c0), EC 2.4.2.1
   Phosphate + N-Ribosylnicotinamide ⇌ H+ + Nicotinamide + Ribose 1-phosphate  (cytosol)
   Genes: PALPR_RS10935 and PALPR_RS02100
   KEGG R02294

8. ATP:nicotinamide-nucleotide adenylyltransferase (rxn02155_c0), EC 2.7.7.1, 2.7.7.18
   ATP + Nicotinate ribonucleotide ⇌ PPi + Deamido-NAD  (cytosol)
   Genes: PALPR_RS03365
   KEGG R03005

9. Deamido-NAD+:L-glutamine amido-ligase (AMP-forming) (rxn00190_c0), EC 6.3.5.1
   H2O + ATP + L-Glutamine + Deamido-NAD → NAD + PPi + AMP + L-Glutamate + 2 H+  (cytosol)
   Genes: PALPR_RS06380 and PALPR_RS04465
   KEGG R00257

10. deamido-NAD+:ammonia ligase (AMP-forming) (rxn00138_c0), EC 6.3.1.5, 6.3.5.1
   ATP + NH3 + Deamido-NAD → NAD + PPi + AMP + 2 H+  (cytosol)
   Genes: PALPR_RS06380 and PALPR_RS04465
   KEGG R00189

11. Nicotinamide ribonucleotide phosphohydrolase (rxn01670_c0), EC 3.1.3.5
   H2O + Nicotinamide ribonucleotide → Phosphate + N-Ribosylnicotinamide  (cytosol)
   Genes: PALPR_RS09210 and PALPR_RS09205
   KEGG R02323

12. ATP:N-ribosylnicotinamide 5'-phosphotransferase (rxn01671_c0), EC 2.7.1.22
   ATP + N-Ribosylnicotinamide ⇌ ADP + H+ + Nicotinamide ribonucleotide  (cytosol)
   Genes: PALPR_RS11970
   KEGG R02324

Genes: PALPR_RS10425, PALPR_RS09210, PALPR_RS09205, PALPR_RS06380, PALPR_RS04465, PALPR_RS00955, PALPR_RS03365, PALPR_RS10935, PALPR_RS02100, PALPR_RS11970, PALPR_RS14260, PALPR_RS14545